One subsystem of Geobacter metallireducens GS-15 (matthiaskoenig/cy3sbml), a genome-scale metabolic model of Geobacter metallireducens GS-15: 11 reactions.
The model file names no subsystems; reactions are grouped by the subsystem or pathway that their identifiers have in BiGG, VMH, KEGG or MetaCyc, so a group may be only a fragment of its pathway.

1. agmatine deaminase, EC 3.5.3.12
   Agmatine + H2O -> N-Carbamoylputrescine + H+ + Ammonium  (cytosol)

2. N-carbamoylputrescine amidohydrolase
   2 H2O + N-Carbamoylputrescine + 2 H+ -> Bicarbonate + Putrescine + Ammonium  (cytosol)

3. Carbamate kinase, EC 2.7.2.2
   CO2 + ATP + Ammonium -> Carbamoyl phosphate + 2 H+ + ADP  (cytosol)

4. Nitrate reductase (Cytochrome c) periplasmic
   2 Ferrocytochrome C [cytosol] + 4 H+ [cytosol] + Nitrate [cytosol] -> H2O [cytosol] + 2 Ferricytochrome c [cytosol] + Nitrite [cytosol] + 2 H+ [periplasm]

5. Nitric oxide reductase (rubredoxin)
   2 H+ + 2 Nitric oxide + 2 rubredoxin reduced -> H2O + Nitrous oxide + 2 rubredoxin oxidized  (cytosol)

6. nitrous oxide reductase (nadh), EC 1.7.99.6
   Nitrous oxide + H+ + NADH -> nitrogen + H2O + NAD+  (cytosol)

7. nitrogenase
   16 H2O + nitrogen + 4 ferredoxin (reduced form 4:2) + 16 ATP -> 4 ferredoxin (oxidized form 4:2) + 16 ADP + 16 Phosphate + 2 Ammonium + 6 H+ + H2  (cytosol)

8. Nitric Oxide reductase (cytochrome b) periplasmic
   Menaquinol 8 [cytosol] + 2 Nitric oxide [periplasm] -> Nitrous oxide [periplasm] + Menaquinone 8 [cytosol] + H2O [periplasm]

9. 2-nitropropane dioxygenase, EC 1.13.11.32, 1.13.12.16
   O2 + 2 2-Nitropropane -> 2 Acetone + 2 H+ + 2 Nitrite  (cytosol)

10. nitrite Reductase (Menaquinole-8, periplasm)
   3 Menaquinol 8 [cytosol] + 2 H+ [periplasm] + Nitrite [periplasm] -> 3 Menaquinone 8 [cytosol] + 2 H2O [periplasm] + Ammonium [periplasm]

11. nitrite reductase (cytochrome) periplasmic
   8 H+ + 6 Periplasmic cytochromes c type - reduced + Nitrite -> 2 H2O + Ammonium + 6 Periplasmic cytochromes c type oxidized  (periplasm)

Subsystem: Nitrogen metabolism